Caprolactam degradation in Rhodospirillum rubrum (strain ATCC 11170 / NCIB 8255)
Subsystem of Path2Models BMID000000141321, a genome-scale metabolic model of Rhodospirillum rubrum (strain ATCC 11170 / NCIB 8255). It holds 2 reactions and 5 genes.
The model assigns no subsystems; reactions are grouped by the KEGG pathway of their KEGG reaction, so a group may be only a fragment of its pathway. Arrows are two-way because the pipeline did not curate directions.

1. (3S)-3-hydroxyacyl-CoA hydro-lyase, EC 4.2.1.17
   H2O + 2,3-didehydroadipoyl-CoA <=> 3-hydroxyadipyl-CoA  (intracellular)
   Genes: Rru_A3801

2. (S)-3-hydroxyacyl-CoA:NAD+ oxidoreductase, EC 1.1.1.157, 1.1.1.35
   H(+) + NADH(2-) + 3-oxoadipyl-CoA(5-) <=> 3-hydroxyadipyl-CoA + NAD(+)  (intracellular)
   Genes: Rru_A3079 or MetaCyc_GCN1_1333_MONOMER or MetaCyc_GCN1_1530_MONOMER or MetaCyc_GCN1_3133_MONOMER

Genes: Rru_A3801, Rru_A3079, MetaCyc_GCN1_1333_MONOMER, MetaCyc_GCN1_1530_MONOMER, MetaCyc_GCN1_3133_MONOMER